Intracellular demand in an organism or community that the file does not name
Subsystem of iEcan (maureencarey/paradigm), a genome-scale metabolic model of an organism or community that the file does not name. It holds 1 reaction.
The model file names no subsystems; reactions are grouped by the subsystem or pathway that their identifiers have in BiGG, VMH, KEGG or MetaCyc, so a group may be only a fragment of its pathway.

Boundary reactions, cytoplasm, leaves the system: biomass.